One subsystem of AGORA2 Acinetobacter baumannii WM99c, a genome-scale metabolic model of Acinetobacter baumannii WM99c, version 2.01: 34 reactions and 19 genes.

1. Ethanolamine ammonia-lyase, EC 4.3.1.7
   Ethanolamine → Acetaldehyde + Ammonium  (cytosol)
   Genes: ABWM_RS0114100 or ABWM_RS0114105
   Rhea 15316; KEGG R00749; MetaNetX MNXR97968

2. glucosamine-1-phosphate N-acetyltransferase, EC 2.3.1.157
   Acetyl-CoA + D-Glucosamine 1-phosphate → N-Acetyl-D-glucosamine 1-phosphate + CoA + H+  (cytosol)
   Genes: 945555.3.2239_5_4.peg
   MetaNetX MNXR2417

3. glutamine synthetase (uaaAgld), EC 6.3.1.2
   ATP + Ammonium + Undecaprenyl-diphospho-N-acetylmuramoyl-(N-acetylglucosamine)-L-alanyl-D-glutamyl-L-lysyl-D-alanyl-D-alanine → ADP + H+ + phosphate + Undecaprenyl-diphospho-N-acetylmuramoyl-(N-acetylglucosamine)-L-alanyl-D-glutaminyl-L-lysyl-D-alanyl-D-alanine  (cytosol)
   Genes: ABWM_RS0116905
   MetaNetX MNXR83019

4. 3-hydroxybutyryl-CoA dehydrogenase, EC 1.1.1.157
   3-hydroxyadipyl-CoA + NAD+ → 2 H+ + NADH + 3-Oxoadipyl-CoA  (cytosol)

5. Hexadecanoyl(palmitoyl)-glycerol-3-phosphate O-acyltransferase
   Glycerol 3-phosphate + fa6coa,Iso-C16:0 CoA Isohexadecanoyl-CoA ⇌ 1-hexadecanoyl-sn-glycerol 3-phosphate + CoA  (cytosol)
   Genes: ABWM_RS0106245
   MetaNetX MNXR80496

6. phosphoglucosamine mutase, EC 5.4.2.10
   D-Glucosamine 1-phosphate ⇌ D-Glucosamine 6-phosphate  (cytosol)
   Genes: 945555.3.765_3.peg
   MetaNetX MNXR4183

7. Polyglycerol-phosphate alpha-glucosyltransferase
   Prenol-45n teichoic acid + 45 UDPglucose ⇌ 45 H+ + Prenol-45n teichoic acid-glucose substituted + 45 UDP  (cytosol)
   Genes: ABWM_RS0114850 or ABWM_RS0105310
   MetaNetX MNXR80491

8. Stearoyl-glycerol-3-phosphate O-acyltransferase
   Glycerol 3-phosphate + Stearoyl-CoA (n-C18:0CoA) → 1-octadecanoyl-sn-glycerol 3-phosphate + CoA  (cytosol)
   Genes: ABWM_RS0106245
   MetaNetX MNXR92341

9. Tetradecanoyl-CoA(myristoyl)-glycerol-3-phosphate O-acyltransferase
   Glycerol 3-phosphate + Tetradecanoyl-CoA (n-C14:0CoA) ⇌ 1-tetradecanoyl-sn-glycerol 3-phosphate + CoA  (cytosol)
   Genes: ABWM_RS0106245
   MetaNetX MNXR28660

10. DTDP-4-Dehydrorhamnose 3, 5-Epimerase, EC 5.1.3.13
   dTDP-4-dehydro-6-deoxy-alpha-D-glucose(2-) → dTDP-4-dehydro-6-deoxy-L-mannose(2-)  (cytosol)
   MetaNetX MNXR74752

11. Myristoyl-lipoteichoic acid synthesis n=24 linked glucose substituted
   Myristoyllipoteichoic acid (n=24), linked, unsubstituted + 24 UDPglucose ⇌ 24 H+ + Myristoyllipoteichoic acid (n=24), linked, glucose substituted + 24 UDP  (cytosol)
   Genes: ABWM_RS0105310 or ABWM_RS0114850
   MetaNetX MNXR80535

12. Palmitoyl-lipoteichoic acid synthesis n=24 linked glucose substituted
   Palmitoyllipoteichoic acid (n=24), linked, unsubstituted + 24 UDPglucose ⇌ 24 H+ + Palmitoyllipoteichoic acid (n=24), linked, glucose substituted + 24 UDP  (cytosol)
   Genes: ABWM_RS0105310 or ABWM_RS0114850
   MetaNetX MNXR80534

13. Stearoyl-lipoteichoic acsd synthesis n=24 linked glucose substituted
   Stearoyllipoteichoic acid (n=24), linked, unsubstituted + 24 UDPglucose ⇌ 24 H+ + Stearoyllipoteichoic acid (n=24), linked, glucose substituted + 24 UDP  (cytosol)
   Genes: ABWM_RS0114850 or ABWM_RS0105310
   MetaNetX MNXR80536

14. Anteisopentadecanoyl-lipoteichoic acid synthesis n=24 linked glucose substituted
   Anteisopentadecanoyllipoteichoic acid (n=24), linked, unsubstituted + 24 UDPglucose ⇌ Anteisopentadecanoyllipoteichoic acid (n=24), linked, glucose substituted + 24 H+ + 24 UDP  (cytosol)
   Genes: ABWM_RS0105310 or ABWM_RS0114850
   MetaNetX MNXR80541

15. Anteisoheptadecanoyl-lipoteichoic acid synthesis n=24 linked glucose substituted
   Anteisoheptadecanoyllipoteichoic acid (n=24), linked, unsubstituted + 24 UDPglucose ⇌ Anteisoheptadecanoyllipoteichoic acid (n=24), linked, glucose substituted + 24 H+ + 24 UDP  (cytosol)
   Genes: ABWM_RS0114850 or ABWM_RS0105310
   MetaNetX MNXR80538

16. Isotetradecanoyl-lipoteichoic acid synthesis n=24 linked glucose substituted
   Isotetradecanoyllipoteichoic acid (n=24), linked, unsubstituted + 24 UDPglucose ⇌ 24 H+ + Isotetradecanoyllipoteichoic acid (n=24), linked, glucose substituted + 24 UDP  (cytosol)
   Genes: ABWM_RS0105310 or ABWM_RS0114850
   MetaNetX MNXR80539

17. Isopentadecanoyl-lipoteichoic acid synthesis n=24 linked glucose substituted
   Isopentadecanoyllipoteichoic acid (n=24), linked, unsubstituted + 24 UDPglucose ⇌ 24 H+ + Isopentadecanoyllipoteichoic acid (n=24), linked, glucose substituted + 24 UDP  (cytosol)
   Genes: ABWM_RS0114850 or ABWM_RS0105310
   MetaNetX MNXR80540

18. Isohexadecanoyl-lipoteichoic acid synthesis n=24 linked glucose substituted
   Isohexadecanoyllipoteichoic acid (n=24), linked, unsubstituted + 24 UDPglucose ⇌ 24 H+ + Isohexadecanoyllipoteichoic acid (n=24), linked, glucose substituted + 24 UDP  (cytosol)
   Genes: ABWM_RS0105310 or ABWM_RS0114850
   MetaNetX MNXR80542

19. Isoheptadecanoyl-lipoteichoic acid synthesis n=24 linked glucose substituted
   Isoheptadecanoyllipoteichoic acid (n=24), linked, unsubstituted + 24 UDPglucose ⇌ 24 H+ + Isoheptadecanoyllipoteichoic acid (n=24), linked, glucose substituted + 24 UDP  (cytosol)
   Genes: ABWM_RS0114850 or ABWM_RS0105310
   MetaNetX MNXR80537

20. UDP-N-acetylenolpyruvoylglucosamine reductase, EC 1.1.1.158
   H+ + NADPH + UDP-N-acetyl-3-O-(1-carboxyvinyl)-D-glucosamine → NADP+ + UDP-N-acetylmuramate  (cytosol)
   Genes: ABWM_RS0111425
   MetaNetX MNXR55988

21. UDP-N-acetylmuramoyl-L-alanine synthetase, EC 6.3.2.8
   L-alanine + ATP + UDP-N-acetylmuramate → ADP + H+ + phosphate + UDP-N-acetylmuramoyl-L-alanine  (cytosol)
   Genes: ABWM_RS0104065
   MetaNetX MNXR55986

22. UDP-N-acetylmuramoyl-L-alanyl-D-glutamate synthetase, EC 6.3.2.9
   ATP + D-Glutamate + UDP-N-acetylmuramoyl-L-alanine → ADP + H+ + phosphate + UDP-N-acetylmuramoyl-L-alanyl-D-glutamate  (cytosol)
   Genes: ABWM_RS0115960
   MetaNetX MNXR5205

23. UDP-N-acetylmuramoyl-L-alanyl-D-glutamyl-meso-2,6-diaminopimelate synthetase, EC 6.3.2.13
   meso-2,6-Diaminoheptanedioate + ATP + UDP-N-acetylmuramoyl-L-alanyl-D-glutamate → ADP + H+ + phosphate + UDP-N-acetylmuramoyl-L-alanyl-D-gamma-glutamyl-meso-2,6-diaminopimelate  (cytosol)
   Genes: ABWM_RS0115125
   MetaNetX MNXR5186

24. UDP-N-acetylmuramoyl-L-alanyl-D-glutamyl-meso-2,6-diaminopimeloyl-D-alanyl-D-alanine synthetase, EC 6.3.2.15
   D-Alanyl-D-alanine + ATP + UDP-N-acetylmuramoyl-L-alanyl-D-gamma-glutamyl-meso-2,6-diaminopimelate → ADP + H+ + phosphate + UDP-N-acetylmuramoyl-L-alanyl-D-glutamyl-meso-2,6-diaminopimeloyl-D-alanyl-D-alanine  (cytosol)
   MetaNetX MNXR5251

25. phospho-N-acetylmuramoyl-pentapeptide-transferase (meso-2,6-diaminopimelate), EC 2.7.8.13
   Undecaprenyl phosphate + UDP-N-acetylmuramoyl-L-alanyl-D-glutamyl-meso-2,6-diaminopimeloyl-D-alanyl-D-alanine → Undecaprenyl-diphospho-N-acetylmuramoyl-L-alanyl-D-glutamyl-meso-2,6-diaminopimeloyl-D-alanyl-D-alanine + UMP  (cytosol)
   Genes: ABWM_RS0115115
   MetaNetX MNXR4101

26. UDP-N-acetylglucosamine-N-acetylmuramyl-(pentapeptide)pyrophosphoryl-undecaprenol N-acetylglucosamine transferase, EC 2.4.1.227
   UDP-N-acetyl-alpha-D-glucosamine(2-) + Undecaprenyl-diphospho-N-acetylmuramoyl-L-alanyl-D-glutamyl-meso-2,6-diaminopimeloyl-D-alanyl-D-alanine → H+ + Undecaprenyl-diphospho-N-acetylmuramoyl-(N-acetylglucosamine)-L-ala-D-glu-meso-2,6-diaminopimeloyl-D-ala-D-ala + UDP  (cytosol)
   Genes: ABWM_RS0105850
   MetaNetX MNXR55985

27. glutamine synthetase (uaagmda), EC 6.3.1.2
   ATP + Ammonium + Undecaprenyl-diphospho-N-acetylmuramoyl-(N-acetylglucosamine)-L-ala-D-glu-meso-2,6-diaminopimeloyl-D-ala-D-ala → ADP + H+ + phosphate + Undecaprenyl-diphospho-N-acetylmuramoyl-(N-acetylglucosamine)-L-alanyl-D-glutaminyl-meso-2,6-diaminopimeloyl-D-alanyl-D-alanine  (cytosol)
   Genes: ABWM_RS0116905
   MetaNetX MNXR83021

28. Peptidoglycan subunit synthesis
   Peptidoglycan polymer (n-1 subunits) + H+ + Undecaprenyl-diphospho-N-acetylmuramoyl-(N-acetylglucosamine)-L-ala-D-glu-meso-2,6-diaminopimeloyl-D-ala-D-ala → Peptidoglycan polymer (n subunits) + CO2 + Undecaprenyl diphosphate  (cytosol)
   Genes: ABWM_RS0103385 or ABWM_RS0100810
   MetaNetX MNXR67415

29. undecaprenyl-diphosphatase, EC 3.6.1.27
   H2O + Undecaprenyl diphosphate → H+ + phosphate + Undecaprenyl phosphate  (cytosol)
   Genes: ABWM_RS0118045
   MetaNetX MNXR55989

30. phospho-N-acetylmuramoyl-pentapeptide-transferase (gamma-glutamate), EC 2.7.8.13
   UDP-N-acetylmuramoyl-L-alanyl-gamma-D-glutamyl-L-lysyl-D-alanyl-D-alanine + Undecaprenyl phosphate → Undecaprenyl-diphospho-N-acetylmuramoyl-L-alanyl-gamma-D-glutamyl-L-lysyl-D-alanyl-D-alanine + UMP  (cytosol)
   Genes: ABWM_RS0115115
   MetaNetX MNXR55822

31. UDP-N-acetylglucosamine-N-acetylmuramyl-(pentapeptide)pyrophosphoryl-undecaprenol N-acetylglucosamine transferase, EC 2.4.1.227
   Undecaprenyl-diphospho-N-acetylmuramoyl-L-alanyl-gamma-D-glutamyl-L-lysyl-D-alanyl-D-alanine + UDP-N-acetyl-alpha-D-glucosamine(2-) → H+ + Undecaprenyl-diphospho-N-acetylmuramoyl-(N-acetylglucosamine)-L-alanyl-gamma-D-glutamyl-L-lysyl-D-alanyl-D-alanine + UDP  (cytosol)
   Genes: ABWM_RS0105850
   MetaNetX MNXR55984

32. glutamine synthetase (uaaGgla), EC 6.3.1.2
   ATP + Ammonium + Undecaprenyl-diphospho-N-acetylmuramoyl-(N-acetylglucosamine)-L-alanyl-gamma-D-glutamyl-L-lysyl-D-alanyl-D-alanine → ADP + H+ + phosphate + Undecaprenyl-diphospho-N-acetylmuramoyl-(N-acetylglucosamine)-L-alanyl-D-isoglutaminyl-L-lysyl-D-alanyl-D-alanine  (cytosol)
   Genes: ABWM_RS0116905
   MetaNetX MNXR83020

33. Undecaprenyl diphosphate synthase, EC 2.5.1.31
   Farnesyl diphosphate + 8 Isopentenyl diphosphate → 8 Diphosphate + Undecaprenyl diphosphate  (cytosol)
   Genes: ABWM_RS0107775
   MetaNetX MNXR55990

34. URFGTT, EC 2.1.1.-
   2-Octaprenyl-6-methoxy-1,4-benzoquinone + S-Adenosyl-L-methionine → 2-Octaprenyl-3-methyl-6-methoxy-1,4-benzoquinone + S-Adenosyl-L-homocysteine + H+  (cytosol)
   Genes: 945555.3.1722_13.peg
   MetaNetX MNXR56039

Subsystem: Cell wall biosynthesis